Pentose and glucuronate interconversions in Streptococcus pneumoniae GA44194
Subsystem of AGORA2 Streptococcus pneumoniae GA44194, a genome-scale metabolic model of Streptococcus pneumoniae GA44194, version 2.01. It holds 5 reactions and 3 genes.

1. L-arabinitol:NADP oxidoreductase, EC 1.1.1.21
   L-arabinitol + NADP+ <=> L-arabinose + H+ + NADPH  (cytosol)
   Genes: SPAR80_RS10210
   MetaNetX MNXR757

2. L-arabinose isomerase, EC 5.3.1.4
   L-arabinose <=> L-Ribulose  (cytosol)
   MetaNetX MNXR5440

3. 2-dehydro-3-deoxygluconokinase, EC 2.7.1.178, 2.7.1.45
   2-Dehydro-3-deoxy-D-gluconate + ATP => 2-Dehydro-3-deoxy-D-gluconate 6-phosphate + ADP + H+  (cytosol)
   Genes: SPAR80_RS04855

4. L-ribulose-phosphate 4-epimerase, EC 5.1.3.4
   L-Ribulose 5-phosphate <=> D-xylulose 5-phosphate(2-)  (cytosol)
   Genes: SPAR80_RS12875
   MetaNetX MNXR4588

5. xylose isomerase, EC 5.3.1.5
   aldehydo-D-xylose <=> D-xylulose  (cytosol)
   MetaNetX MNXR93714

Genes: SPAR80_RS10210, SPAR80_RS04855, SPAR80_RS12875